Pyrimidine catabolism in an organism or community that the file does not name
Subsystem of GCF_001457615_Pseud (hariszaf/metabolic_toy_model), a genome-scale metabolic model of an organism or community that the file does not name. It holds 5 reactions and 4 genes.
The model file names no subsystems; reactions are grouped by the subsystem or pathway that their identifiers have in BiGG, VMH, KEGG or MetaCyc, so a group may be only a fragment of its pathway.

reaction | equation | compartment | EC | gene rule | PMID
DHPM1: Dihydropyrimidinase (5,6-dihydrouracil) | 5,6-dihydrouracil + H2O → N-Carbamoyl-beta-alanine + H+ | cytosol | 3.5.2.2 | NZ_LN831024_1_445 | -
UPPN: B-ureidopropionase | N-Carbamoyl-beta-alanine + H2O + 2 H+ → Beta-Alanine + CO2 + Ammonium | cytosol | 3.5.1.6 | NZ_LN831024_1_447 | -
DHPM2: Dihydropyrimidinase (dihydrothymine) | 5,6-Dihydrothymine + H2O → 3-Ureidoisobutyrate + H+ | cytosol | 3.5.2.2 | NZ_LN831024_1_445 | -
DURAD: Dihydrouracil dehydrogenase (NADP) | 5,6-dihydrouracil + Nicotinamide adenine dinucleotide phosphate ⇌ H+ + Nicotinamide adenine dinucleotide phosphate - reduced + Uracil | cytosol | 1.3.1.2 | NZ_LN831024_1_443 and NZ_LN831024_1_444 | -
DURAD2: Dihydrothymin dehydrogenase (NADP) | 5,6-Dihydrothymine + Nicotinamide adenine dinucleotide phosphate ⇌ H+ + Nicotinamide adenine dinucleotide phosphate - reduced + Thymine | cytosol | 1.3.1.2 | NZ_LN831024_1_443 and NZ_LN831024_1_444 | -

Genes: NZ_LN831024_1_445, NZ_LN831024_1_443, NZ_LN831024_1_444, NZ_LN831024_1_447